# Cationic antimicrobial peptide (CAMP) resistance - Methanosarcina mazei S-6
KEGG pathway mmj01503
Organism: Methanosarcina mazei S-6 (Prokaryotes > Archaea > Methanobacteriota > Methanosarcina)
Genes are placed on KEGG's reference pathway by orthology. The organism may not use every step.
Class: Human Diseases > Drug resistance: antimicrobial

Genes
MSMAS_1488: hypothetical protein [K14205; EC 2.3.2.3]
